Pathway: DNA replication - Bifidobacterium catenulatum DSM 16992 = JCM 1194 = LMG 11043
KEGG pathway bcat03030
Organism: Bifidobacterium catenulatum DSM 16992 = JCM 1194 = LMG 11043 (Prokaryotes > Bacteria > Actinomycetota > Bifidobacterium)
The steps and any description are KEGG's general ones. This genome's genes are matched to them by orthology.
Only part of this genome's gene assignments is listed here.
Class: Genetic Information Processing > Replication and repair

A complex network of interacting proteins and enzymes is required for DNA replication. Generally, DNA replication follows a multistep enzymatic pathway. At the DNA replication fork, a DNA helicase (DnaB or MCM complex) precedes the DNA synthetic machinery and unwinds the duplex parental DNA in cooperation with the SSB or RPA. On the leading strand, replication occurs continuously in a 5 to 3 direction, whereas on the lagging strand, DNA replication occurs discontinuously by synthesis and joining of short Okazaki fragments. In prokaryotes, the leading strand replication apparatus consists of a DNA polymerase (pol III core), a sliding clamp (beta), and a clamp loader (gamma delta complex). The DNA primase (DnaG) is needed to form RNA primers. Normally, during replication of the lagging-strand DNA template, an RNA primer is removed either by an RNase H or by the 5 to 3 exonuclease activity of DNA pol I, and the DNA ligase joins the Okazaki fragments. In eukaryotes, three DNA polymerases (alpha, delta, and epsilon) have been identified. DNA primase forms a permanent complex with DNA polymerase alpha. PCNA and RFC function as a clamp and a clamp loader. FEN 1 and RNase H1 remove the RNA from the Okazaki fragments and DNA ligase I joins the DNA.

Genes:
  BBCT_1062: DNA ligase [K01972; EC 6.5.1.2]
  BBCT_0105: replicative DNA helicase [K02314; EC 5.6.2.3]
  BBCT_0480: DNA primase [K02316; EC 2.7.7.101]
  BBCT_0708: DNA polymerase I [K02335; EC 2.7.7.7]
  BBCT_1235: DNA polymerase III alpha subunit [K02337; EC 2.7.7.7]
  BBCT_0002: DNA polymerase III beta subunit [K02338; EC 2.7.7.7]
  BBCT_0902: DNA polymerase III delta subunit [K02340; EC 2.7.7.7]
  BBCT_0146: DNA polymerase III delta' subunit [K02341; EC 2.7.7.7]
  BBCT_0886: putative exonuclease [K02342; EC 2.7.7.7]
  BBCT_0131: DNA polymerase III gamma and tau subunits [K02343; EC 2.7.7.7]
  BBCT_0438: conserved hypothetical protein [K03111]
  BBCT_0821: single-stranded DNA-binding protein [K03111]
  BBCT_1533: single-strand DNA-binding protein [K03111]
  BBCT_0348: ribonuclease H [K03469; EC 3.1.26.4]
  BBCT_0218: ribonuclease HII [K03470; EC 3.1.26.4]
